Glutathione metabolism in Erysipelotrichaceae bacterium sp. 3_1_53
Subsystem of AGORA 1.03 Erysipelotrichaceae bacterium sp. 3_1_53, a genome-scale metabolic model of Erysipelotrichaceae bacterium sp. 3_1_53. It holds 4 reactions and 7 genes.

1. (5-Glutamyl)-peptide:amino-acid 5-glutamyltransferase
   L-3-Cyanoalanine + L-glutamate(1-) + proton ⇌ gamma-Glutamyl-beta-cyanoalanine + Water  (cytosol)
   Genes: 658659.3.peg.3642

2. (5-Glutamyl)-peptide:amino-acid 5-glutamyltransferase
   L-3-Cyanoalanine + L-glutamate(1-) + 2 proton → gamma-Glutamyl-3-aminopropiononitrile + carbon dioxide + Water  (cytosol)
   Genes: 658659.3.peg.3642

3. Alanyl Aminopeptidase (Cys-Gly), EC 3.4.11.1, 3.4.11.2, 3.4.11.23
   L-cysteinylglycine + Water → L-cysteine + Glycine  (cytosol)
   Genes: 658659.3.peg.1570 or 658659.3.peg.1570 or (658659.3.peg.3187 and 658659.3.peg.3528 and 658659.3.peg.3944) or 658659.3.peg.3991 or 658659.3.peg.817

4. Gamma-glutamyltransferase
   L-cysteinylglycine + L-glutamate(1-) → Reduced glutathione + Water  (cytosol)
   Genes: 658659.3.peg.3642